Fatty acid activation in an organism or community that the file does not name
Subsystem of SRR9205691.asm1 (Gibbons-Lab/2021_microbiome_course_data), a genome-scale metabolic model of an organism or community that the file does not name. It holds 5 reactions and 5 genes.
The model file names no subsystems; reactions are grouped by the subsystem or pathway that their identifiers have in BiGG, VMH, KEGG or MetaCyc, so a group may be only a fragment of its pathway.

reaction | equation | compartment | EC | gene rule | PMID
FACOAL160: Fatty acid  CoA ligase  hexadecanoate | ATP + CoA + Hexadecanoate (n-C16:0) → AMP + Palmitoyl-CoA (n-C16:0CoA) + Diphosphate | cytosol | 6.2.1.3 | k141_1_140 or k141_28_28 or k141_45_121 or k141_63_32 or k141_68_73 | -
FACOAL161: Fatty acid  CoA ligase  hexadecenoate | ATP + CoA + Hexadecenoate (n-C16:1) → AMP + Hexadecenoyl-CoA (n-C16:1CoA) + Diphosphate | cytosol | - | k141_1_140 or k141_28_28 or k141_45_121 or k141_63_32 or k141_68_73 | -
FACOAL180: Fatty acid  CoA ligase  octadecanoate | ATP + CoA + Octadecanoate (n-C18:0) → AMP + Diphosphate + Stearoyl-CoA (n-C18:0CoA) | cytosol | 6.2.1.3 | k141_28_28 or k141_45_121 or k141_63_32 or k141_68_73 | -
FACOAL181: Fatty acid  CoA ligase  octadecenoate | ATP + CoA + Octadecenoate (n-C18:1) → AMP + Octadecenoyl-CoA (n-C18:1CoA) + Diphosphate | cytosol | - | k141_1_140 or k141_28_28 or k141_45_121 or k141_63_32 or k141_68_73 | -
FACOAL80: Fatty-acid--CoA ligase (octanoate) | ATP + CoA + Octanoate (n-C8:0) → AMP + Octanoyl-CoA (n-C8:0CoA) + Diphosphate | cytosol | 6.2.1.3 | k141_28_28 or k141_45_121 or k141_68_73 | -

Genes: k141_1_140, k141_28_28, k141_45_121, k141_63_32, k141_68_73